Bordetella_SEED_model (cristalzucsd/Achromobacter_xylosoxidans): Pentose and glucuronate interconversions
Organism: Achromobacter
11 reactions and 21 genes.
The model file names no subsystems; reactions are grouped by the subsystem or pathway that their identifiers have in BiGG, VMH, KEGG or MetaCyc, so a group may be only a fragment of its pathway.

1. ATP D ribulose 5 phosphotransferase (R_rxn01114_c0), EC 2.7.1.16, 2.7.1.47
   ATP + D-Ribulose ⇌ H+ + ADP + D-Ribulose5-phosphate  (cytosol_0)
   Genes: fig or 222.273.peg.3821
   Note: PROTEIN_ASSOCIATION:fig|222.273.peg.3821

2. D xylose aldose ketose isomerase (R_rxn01044_c0), EC 5.3.1.5
   Xylose ⇌ D-Lyxulose  (cytosol_0)
   Genes: fig or 222.273.peg.5352 or fig or 222.273.peg.5270 or fig or 222.273.peg.4342 or fig or 222.273.peg.5269 or fig or 222.273.peg.2960
   Note: PROTEIN_ASSOCIATION:(fig|222.273.peg.5352 or fig|222.273.peg.5270 or fig|222.273.peg.4342 or fig|222.273.peg.5269 or fig|222.273.peg.2960)

3. ATP D xylulose 5 phosphotransferase (R_rxn01199_c0), EC 2.7.1.17
   ATP + D-Lyxulose ⇌ H+ + ADP + D-Xylulose5-phosphate  (cytosol_0)
   Genes: fig or 222.273.peg.5512
   Note: PROTEIN_ASSOCIATION:fig|222.273.peg.5512

4. UTP alpha D glucose 1 phosphate uridylyltransferase (R_rxn00213_c0), EC 2.7.7.9
   Glucose-1-phosphate + UTP ⇌ PPi + UDP-glucose  (cytosol_0)
   Genes: fig or 222.273.peg.1108 or fig or 222.273.peg.2967
   Note: PROTEIN_ASSOCIATION:(fig|222.273.peg.1108 or fig|222.273.peg.2967)

5. UDP glucose NAD plus 6 oxidoreductase (R_rxn00211_c0), EC 1.1.1.22
   H2O + 2 NAD + UDP-glucose ⇌ 3 H+ + 2 NADH + UDPglucuronate  (cytosol_0)
   Genes: fig or 222.273.peg.3174 or fig or 222.273.peg.272
   Note: PROTEIN_ASSOCIATION:(fig|222.273.peg.3174 or fig|222.273.peg.272)

6. D Xylonate hydro lyase (R_rxn01753_c0), EC 4.2.1.82
   D-Xylonate → H2O + 2-Dehydro-3-deoxy-D-xylonate  (cytosol_0)
   Genes: fig or 222.273.peg.2172 or fig or 222.273.peg.2172
   Note: PROTEIN_ASSOCIATION:(fig|222.273.peg.2172 or fig|222.273.peg.2172)

7. D Mannonate NAD plus 5 oxidoreductase (R_rxn01775_c0), EC 1.1.1.57
   NAD + D-Mannonate ⇌ H+ + NADH + D-Fructuronate  (cytosol_0)
   Genes: fig or 222.273.peg.5288 or fig or 222.273.peg.552
   Note: PROTEIN_ASSOCIATION:(fig|222.273.peg.5288 or fig|222.273.peg.552)

8. L Arabitol NADP plus 1 oxidoreductase (R_rxn01291_c0), EC 1.1.1.21
   NADP + L-Lyxitol ⇌ H+ + NADPH + L-Arabinose  (cytosol_0)
   Genes: fig or 222.273.peg.2259
   Note: PROTEIN_ASSOCIATION:fig|222.273.peg.2259

9. L Arabinose aldose ketose isomerase (R_rxn01292_c0), EC 5.3.1.4
   L-Arabinose ⇌ L-Ribulose  (cytosol_0)
   Genes: fig or 222.273.peg.5104 or fig or 222.273.peg.2242 or fig or 222.273.peg.4349
   Note: PROTEIN_ASSOCIATION:(fig|222.273.peg.5104 or fig|222.273.peg.2242 or fig|222.273.peg.4349)

10. D mannonate hydro lyase (R_rxn03885_c0), EC 4.2.1.8
   D-Mannonate → H2O + 2-keto-3-deoxygluconate  (cytosol_0)
   Genes: fig or 222.273.peg.551
   Note: PROTEIN_ASSOCIATION:fig|222.273.peg.551

11. L xylulose 1 phosphate glycolaldehyde lyase glycerone phosphate forming (R_rxn01308_c0), EC 4.1.2.19
   L-Xylulose 1-phosphate ⇌ Glycolaldehyde + Glycerone-phosphate  (cytosol_0)
   Genes: fig or 222.273.peg.2973
   Note: PROTEIN_ASSOCIATION:fig|222.273.peg.2973

Genes: fig, 222.273.peg.3174, 222.273.peg.272, 222.273.peg.5512, 222.273.peg.3821, 222.273.peg.5104, 222.273.peg.2242, 222.273.peg.4349, 222.273.peg.5352, 222.273.peg.5270, 222.273.peg.4342, 222.273.peg.5269, 222.273.peg.2960, 222.273.peg.1108, 222.273.peg.2967, 222.273.peg.2172, 222.273.peg.5288, 222.273.peg.552, 222.273.peg.2259, 222.273.peg.551, 222.273.peg.2973